Fatty acid degradation in Rhizobium loti (strain MAFF303099)
Subsystem of Path2Models BMID000000141609, a genome-scale metabolic model of Rhizobium loti (strain MAFF303099). It holds 37 reactions and 64 genes.
The model assigns no subsystems; reactions are grouped by the KEGG pathway of their KEGG reaction, so a group may be only a fragment of its pathway. Arrows are two-way because the pipeline did not curate directions.

1. (S)-3-Hydroxybutanoyl-CoA hydro-lyase, EC 4.2.1.-, 4.2.1.116, 4.2.1.17, 4.2.1.55
   H2O + crotonoyl-CoA(4-) ⇌ (S)-3-hydroxybutanoyl-CoA(4-)  (intracellular)
   Genes: mll5584 or mlr5629 or MetaCyc_GJ9L_807_MONOMER or MetaCyc_GJ9L_2371_MONOMER or MetaCyc_GJ9L_3269_MONOMER or MetaCyc_GJ9L_4413_MONOMER or MetaCyc_GJ9L_6710_MONOMER
   KEGG R03026

2. (S)-3-Hydroxybutanoyl-CoA:NAD+ oxidoreductase, EC 1.1.1.157, 1.1.1.211, 1.1.1.35
   H(+) + NADH(2-) + acetoacetyl-CoA(4-) ⇌ (S)-3-hydroxybutanoyl-CoA(4-) + NAD(+)  (intracellular)
   Genes: mll4199 or mlr5629 or mlr3490 or mlr6793
   KEGG R01975

3. (S)-3-Hydroxybutanoyl-CoA 3-epimerase, EC 5.1.2.3
   (R)-3-hydroxybutanoyl-CoA(4-) ⇌ (S)-3-hydroxybutanoyl-CoA(4-)  (intracellular)
   Genes: mlr5629
   KEGG R03276

4. (S)-hydroxyhexanoyl-CoA:NAD+ oxidoreductase, EC 1.1.1.211, 1.1.1.35
   H(+) + NADH(2-) + 3-oxohexanoyl-CoA ⇌ (S)-3-hydroxyhexanoyl-CoA + NAD(+)  (intracellular)
   Genes: mll4199 or mlr5629
   KEGG R04748

5. (S)-Hydroxyhexanoyl-CoA hydro-lyase, EC 4.2.1.-, 4.2.1.17, 4.2.1.74
   H2O + trans-hex-2-enoyl-CoA ⇌ (S)-3-hydroxyhexanoyl-CoA  (intracellular)
   Genes: mll5584 or mlr5629
   KEGG R04749

6. (S)-hydroxyoctanoyl-CoA:NAD+ oxidoreductase, EC 1.1.1.211, 1.1.1.35
   H(+) + NADH(2-) + 3-oxooctanoyl-CoA ⇌ (S)-3-hydroxyoctanoyl-CoA + NAD(+)  (intracellular)
   Genes: mll4199 or mlr5629
   KEGG R04745

7. (S)-Hydroxyoctanoyl-CoA hydro-lyase, EC 4.2.1.17, 4.2.1.74
   H2O + trans-oct-2-enoyl-CoA ⇌ (S)-3-hydroxyoctanoyl-CoA  (intracellular)
   Genes: mll5584 or mlr5629
   KEGG R04746

8. (S)-hydroxydecanoyl-CoA:NAD+ oxidoreductase, EC 1.1.1.211, 1.1.1.35
   H(+) + NADH(2-) + 3-oxodecanoyl-CoA ⇌ (S)-3-hydroxydecanoyl-CoA + NAD(+)  (intracellular)
   Genes: mll4199 or mlr5629
   KEGG R04743

9. (S)-Hydroxydecanoyl-CoA hydro-lyase, EC 4.2.1.17, 4.2.1.74
   H2O + trans-dec-2-enoyl-CoA ⇌ (S)-3-hydroxydecanoyl-CoA  (intracellular)
   Genes: mll5584 or mlr5629 or MetaCyc_GJ9L_807_MONOMER or MetaCyc_GJ9L_3269_MONOMER or MetaCyc_GJ9L_4413_MONOMER or MetaCyc_GJ9L_6710_MONOMER
   KEGG R04744

10. (S)-3-hydroxydodecanoyl-CoA:NAD+ oxidoreductase, EC 1.1.1.211, 1.1.1.35
   H(+) + NADH(2-) + 3-oxolauroyl-CoA ⇌ (S)-3-hydroxylauroyl-CoA + NAD(+)  (intracellular)
   Genes: mll4199 or mlr5629
   KEGG R04741

11. (S)-3-Hydroxydodecanoyl-CoA hydro-lyase, EC 4.2.1.17, 4.2.1.74
   H2O + trans-dodec-2-enoyl-CoA(4-) ⇌ (S)-3-hydroxylauroyl-CoA  (intracellular)
   Genes: mll5584 or mlr5629
   KEGG R04170

12. primary_alcohol:NAD+ oxidoreductase, EC 1.1.1.1, 1.1.1.71
   H(+) + NADH(2-) + aldehyde ⇌ NAD(+) + a primary alcohol  (intracellular)
   Genes: mlr0872 or mlr1136 or mlr1178 or MetaCyc_GJ9L_910_MONOMER or MetaCyc_GJ9L_945_MONOMER or MetaCyc_GJ9L_1505_MONOMER or MetaCyc_GJ9L_1518_MONOMER or MetaCyc_GJ9L_2011_MONOMER or MetaCyc_GJ9L_2032_MONOMER or MetaCyc_GJ9L_4479_MONOMER or MetaCyc_GJ9L_5643_MONOMER or MetaCyc_GJ9L_5655_MONOMER or MetaCyc_GJ9L_6495_MONOMER
   KEGG R00623, R07326

13. (S)-3-Hydroxytetradecanoyl-CoA:NAD+ oxidoreductase, EC 1.1.1.211, 1.1.1.35
   H(+) + NADH(2-) + 3-oxotetradecanoyl-CoA ⇌ (S)-3-hydroxytetradecanoyl-CoA + NAD(+)  (intracellular)
   Genes: mll4199 or mlr5629
   KEGG R04739

14. (S)-3-Hydroxytetradecanoyl-CoA hydro-lyase, EC 4.2.1.17, 4.2.1.74
   H2O + trans-tetradec-2-enoyl-CoA ⇌ (S)-3-hydroxytetradecanoyl-CoA  (intracellular)
   Genes: mll5584 or mlr5629
   KEGG R04740

15. Aldehyde:NAD+ oxidoreductase, EC 1.2.1.3, 1.2.1.5
   H2O + aldehyde + NAD(+) ⇌ 2 H(+) + NADH(2-) + fatty acid anion  (intracellular)
   Genes: mll1015 or mll2219 or mll2319 or mll2867 or mll4783 or mll6639 or mll7045 or mlr3049 or mlr5236 or mlr6969 or MetaCyc_GJ9L_812_MONOMER or MetaCyc_GJ9L_1738_MONOMER or MetaCyc_GJ9L_1812_MONOMER or MetaCyc_GJ9L_2231_MONOMER or MetaCyc_GJ9L_2996_MONOMER or MetaCyc_GJ9L_2997_MONOMER or MetaCyc_GJ9L_3160_MONOMER or MetaCyc_GJ9L_3268_MONOMER or MetaCyc_GJ9L_3721_MONOMER or MetaCyc_GJ9L_4081_MONOMER or MetaCyc_GJ9L_4804_MONOMER or MetaCyc_GJ9L_5256_MONOMER or MetaCyc_GJ9L_5519_MONOMER or MetaCyc_GJ9L_5589_MONOMER
   KEGG R00538, R00631

16. Fatty acid,reduced-flaboprotein:oxygen oxidoreductase (RH-hydroxylating or -epoxidizing), EC 1.14.14.1
   2-hydroxy fatty acid + H2O + an oxidized flavoprotein ⇌ a reduced flavoprotein + dioxygen + fatty acid anion  (intracellular)
   Genes: mll8468
   KEGG R04121

17. (S)-3-Hydroxyhexadecanoyl-CoA:NAD+ oxidoreductase, EC 1.1.1.211, 1.1.1.35
   H(+) + NADH(2-) + 3-oxopalmitoyl-CoA(4-) ⇌ NAD(+) + (S)-3-hydroxypalmitoyl-CoA  (intracellular)
   Genes: mll4199 or mlr5629
   KEGG R04737

18. (S)-3-Hydroxyhexadecanoyl-CoA hydro-lyase, EC 4.2.1.17, 4.2.1.74
   H2O + (E)-hexadec-2-enoyl-CoA ⇌ (S)-3-hydroxypalmitoyl-CoA  (intracellular)
   Genes: mll5584 or mlr5629
   KEGG R04738

19. rubredoxin:NAD+ oxidoreductase, EC 1.18.1.1, 1.18.1.3, 1.18.1.4
   H(+) + 2 a reduced rubredoxin + NAD(+) ⇌ NADH(2-) + 2 an oxidized rubredoxin  (intracellular)
   Genes: mll9218 or mlr5000 or MetaCyc_GJ9L_4323_MONOMER
   KEGG R02000

20. Butanoyl-CoA:oxygen 2-oxidoreductase, EC 1.3.3.6, 1.3.8.1, 1.3.8.7, 1.3.99.-, 1.3.99.2, 1.3.99.3
   H(+) + crotonoyl-CoA(4-) + FADH2 ⇌ H(+) + butanoyl-CoA + FAD  (intracellular)
   Genes: mll3094 or mll5430 or mlr5042 or mlr5626
   KEGG R01175

21. butanoyl-CoA:acetyl-CoA C-butanoyltransferase, EC 2.3.1.155, 2.3.1.16, 2.3.1.9
   CoA + 3-oxohexanoyl-CoA ⇌ acetyl-CoA(4-) + butanoyl-CoA  (intracellular)
   Genes: mlr3847 or mlr5628 or mlr7614 or mll4180
   KEGG R01177

22. Hexanoyl-CoA:acetyl-CoA C-acyltransferase, EC 2.3.1.155, 2.3.1.16, 2.3.1.9
   CoA + 3-oxooctanoyl-CoA ⇌ acetyl-CoA(4-) + hexanoyl-CoA  (intracellular)
   Genes: mll4180
   KEGG R04747

23. Octanoyl-CoA:acetyl-CoA C-acyltransferase, EC 2.3.1.155, 2.3.1.16, 2.3.1.9
   CoA + 3-oxodecanoyl-CoA ⇌ acetyl-CoA(4-) + octanoyl-CoA(4-)  (intracellular)
   Genes: mll4180
   KEGG R03778

24. Decanoyl-CoA:acetyl-CoA C-acyltransferase, EC 2.3.1.155, 2.3.1.16, 2.3.1.9
   CoA + 3-oxolauroyl-CoA ⇌ acetyl-CoA(4-) + decanoyl-CoA  (intracellular)
   Genes: mll4180
   KEGG R04742

25. Lauroyl-CoA:acetyl-CoA C-acyltransferase, EC 2.3.1.155, 2.3.1.16, 2.3.1.9
   CoA + 3-oxotetradecanoyl-CoA ⇌ acetyl-CoA(4-) + lauroyl-CoA(4-)  (intracellular)
   Genes: mll4180
   KEGG R03858

26. myristoyl-CoA:acetylCoA C-myristoyltransferase, EC 2.3.1.155, 2.3.1.16, 2.3.1.9
   CoA + 3-oxopalmitoyl-CoA(4-) ⇌ acetyl-CoA(4-) + myristoyl-CoA(4-)  (intracellular)
   Genes: mll4180
   KEGG R03991

27. Acetyl-CoA:acetyl-CoA C-acetyltransferase, EC 2.3.1.16, 2.3.1.9
   CoA + acetoacetyl-CoA(4-) ⇌ 2 acetyl-CoA(4-)  (intracellular)
   Genes: mlr3847 or mlr5628 or mlr7614
   KEGG R00238

28. Tetradecanoyl-CoA:(acceptor) 2,3-oxidoreductase, EC 1.3.3.6, 1.3.8.7, 1.3.8.8, 1.3.8.9, 1.3.99.-, 1.3.99.13, 1.3.99.3
   H(+) + myristoyl-CoA(4-) + FAD ⇌ H(+) + FADH2 + trans-tetradec-2-enoyl-CoA  (intracellular)
   Genes: mll3094 or mll5430 or mlr5042 or mlr5626
   KEGG R03990

29. Lauroyl-CoA:(acceptor) 2,3-oxidoreductase, EC 1.3.3.6, 1.3.8.7, 1.3.8.8, 1.3.99.-, 1.3.99.13, 1.3.99.3
   H(+) + lauroyl-CoA(4-) + FAD ⇌ H(+) + FADH2 + trans-dodec-2-enoyl-CoA(4-)  (intracellular)
   Genes: mll3094 or mll5430 or mlr5042 or mlr5626
   KEGG R03857

30. Decanoyl-CoA:(acceptor) 2,3-oxidoreductase, EC 1.3.3.6, 1.3.8.7, 1.3.8.8, 1.3.99.-, 1.3.99.13, 1.3.99.3
   H(+) + FADH2 + trans-dec-2-enoyl-CoA ⇌ H(+) + decanoyl-CoA + FAD  (intracellular)
   Genes: mll3094 or mll5430 or mlr5042 or mlr5626
   KEGG R04754

31. Octanoyl-CoA:oxygen 2-oxidoreductase, EC 1.3.3.6, 1.3.8.7, 1.3.8.8, 1.3.99.-, 1.3.99.13, 1.3.99.3
   H(+) + octanoyl-CoA(4-) + FAD ⇌ H(+) + FADH2 + trans-oct-2-enoyl-CoA  (intracellular)
   Genes: mll3094 or mll5430 or mlr5042 or mlr5626
   KEGG R03777

32. Hexanoyl-CoA:(acceptor) 2,3-oxidoreductase, EC 1.3.3.6, 1.3.8.1, 1.3.8.7, 1.3.8.8, 1.3.99.-, 1.3.99.13, 1.3.99.2, 1.3.99.3
   H(+) + FADH2 + trans-hex-2-enoyl-CoA ⇌ H(+) + hexanoyl-CoA + FAD  (intracellular)
   Genes: mll3094 or mll5430 or mlr5042 or mlr5626
   KEGG R04751

33. Long-chain-fatty-acid:[acyl-carrier-protein] ligase (AMP-forming), EC 6.2.1.20
   ATP + oleate + holo-[acyl-carrier protein] ⇌ diphosphate(3-) + AMP + acyl-[acyl-carrier protein]  (intracellular)
   Genes: mlr5451 or MetaCyc_GJ9L_4263_MONOMER
   KEGG R01406

34. Palmitate:CoA ligase (AMP-forming), EC 6.2.1.12, 6.2.1.3
   diphosphate(3-) + AMP + palmitoyl-CoA ⇌ palmitate + CoA + ATP  (intracellular)
   Genes: mll5415 or MetaCyc_GJ9L_5343_MONOMER
   KEGG R01280

35. cis,cis-3,6-Dodecadienoyl-CoA delta3-cis-delta2-trans-isomerase, EC 5.3.3.8
   trans,cis-Lauro-2,6-dienoyl-CoA ⇌ cis,cis-3,6-Dodecadienoyl-CoA  (intracellular)
   Genes: mlr5629
   KEGG R04756

36. Glutaryl-CoA:(acceptor) 2,3-oxidoreductase (decarboxylating), EC 1.3.8.6, 1.3.99.7
   H(+) + CO(2) + crotonoyl-CoA(4-) + FADH2 ⇌ 2 H(+) + glutaryl-CoA(5-) + FAD  (intracellular)
   Genes: mll2878
   KEGG R02487

37. Palmitoyl-CoA:oxygen 2-oxidoreductase, EC 1.3.3.6, 1.3.8.7, 1.3.8.8, 1.3.8.9, 1.3.99.-, 1.3.99.13, 1.3.99.3
   H(+) + palmitoyl-CoA + FAD ⇌ H(+) + FADH2 + (E)-hexadec-2-enoyl-CoA  (intracellular)
   Genes: mll3094 or mll5430 or mlr5042 or mlr5626
   KEGG R01279

Genes: mll4199, mlr5629, mlr3490, mlr6793, mll5584, MetaCyc_GJ9L_807_MONOMER, MetaCyc_GJ9L_2371_MONOMER, MetaCyc_GJ9L_3269_MONOMER, MetaCyc_GJ9L_4413_MONOMER, MetaCyc_GJ9L_6710_MONOMER, mll3094, mll5430, mlr5042, mlr5626, mlr5451, MetaCyc_GJ9L_4263_MONOMER, mlr3847, mlr5628, mlr7614, mll4180, mlr0872, mlr1136, mlr1178, MetaCyc_GJ9L_910_MONOMER, MetaCyc_GJ9L_945_MONOMER, MetaCyc_GJ9L_1505_MONOMER, MetaCyc_GJ9L_1518_MONOMER, MetaCyc_GJ9L_2011_MONOMER, MetaCyc_GJ9L_2032_MONOMER, MetaCyc_GJ9L_4479_MONOMER, MetaCyc_GJ9L_5643_MONOMER, MetaCyc_GJ9L_5655_MONOMER, MetaCyc_GJ9L_6495_MONOMER, mll2878, mll1015, mll2219, mll2319, mll2867, mll4783, mll6639, mll7045, mlr3049, mlr5236, mlr6969, MetaCyc_GJ9L_812_MONOMER, MetaCyc_GJ9L_1738_MONOMER, MetaCyc_GJ9L_1812_MONOMER, MetaCyc_GJ9L_2231_MONOMER, MetaCyc_GJ9L_2996_MONOMER, MetaCyc_GJ9L_2997_MONOMER, MetaCyc_GJ9L_3160_MONOMER, MetaCyc_GJ9L_3268_MONOMER, MetaCyc_GJ9L_3721_MONOMER, MetaCyc_GJ9L_4081_MONOMER, MetaCyc_GJ9L_4804_MONOMER, MetaCyc_GJ9L_5256_MONOMER, MetaCyc_GJ9L_5519_MONOMER, MetaCyc_GJ9L_5589_MONOMER, mll8468, mll5415, MetaCyc_GJ9L_5343_MONOMER, mll9218, mlr5000, MetaCyc_GJ9L_4323_MONOMER